Pathway: Sulfoquinovose metabolism - Geobacillus thermoleovorans CCB_US3_UF5
KEGG pathway gte00566
Organism: Geobacillus thermoleovorans CCB_US3_UF5 (Prokaryotes > Bacteria > Bacilli > Geobacillus)
Genes are placed on KEGG's reference pathway by orthology. The organism may not use every step.
Only part of this genome's gene assignments is listed here.

Reactions:
  (2R)-3-Sulfolactate <=> 3-Sulfopyruvate. (2R)-3-Sulfolactate + NAD+ <=> 3-Sulfopyruvate + NADH + H+ (R07136, EC 1.1.1.37). Catalysed by malate dehydrogenase: GTCCBUS3UF5_30790.
